EMBL GEMs Actinomyces gerencseriae DSM 6844, a genome-scale metabolic model of Actinomyces gerencseriae DSM 6844: subsystems with one or two reactions
The model file names no subsystems; reactions are grouped by the subsystem or pathway that their identifiers have in BiGG, VMH, KEGG or MetaCyc, so a group may be only a fragment of its pathway.

PHAs Metabolism
1. 3 Hydroxyacyl ACPCoA Transacylase
   (R)-3-Hydroxyhexanoyl-[acyl-carrier protein] + CoA <-> Acyl carrier protein + (R)-Hydroxyhexanoyl-CoA  (cytosol)
2. 3R  3 Hydroxyacyl CoANADP oxidoreductase, EC 1.1.1.36
   3-Oxohexanoyl-CoA + H+ + NADPH <-> NADP+ + (R)-Hydroxyhexanoyl-CoA  (cytosol)

Aromatic Acid Breakdown
1. HPA permease
   H+ [periplasm] + 3 Hydroxyphenylacetic acid [periplasm] -> H+ [cytosol] + 3 Hydroxyphenylacetic acid [cytosol]
   Genes: WP_026406615.1
2. HPA monooxygenase, EC 1.14.14.9
   H+ + NADH + O2 + 3 Hydroxyphenylacetic acid -> H2O + NAD+ + 3-4-Dihydroxyphenylacetate  (cytosol)
   Genes: WP_026407125.1 and WP_034494399.1

Tyrosine metabolism
1. 5 carboxymethyl 2 hydroxymuconate delta isomerase, EC 5.3.3.10
   5-Carboxymethyl-2-hydroxymuconate -> 5-Carboxy-2-oxohept-3-enedioate  (cytosol)
2. 2-hydroxyhepta-2,4-diene-1,7-dioate isomerase
   2-Hydroxyhepta-2-4-dienedioate <-> 2-Oxohept-3-ene-1,7-dioate  (cytosol)
   Genes: WP_026406840.1

Aminosugars metabolism
1. Phosphoacetylglucosamine mutase, EC 5.4.2.3
   N-Acetyl-D-glucosamine 6-phosphate <-> N-Acetyl-D-glucosamine 1-phosphate  (cytosol)
   Genes: WP_026406650.1

Carbohydrate Metabolism
1. Acetolactate decarboxylase, EC 4.1.1.5
   (S)-2-Acetolactate + H+ -> CO2 + R Acetoin  (cytosol)
   Genes: WP_026408159.1

Nucleotides
1. Adenylate kinase (d form)
   DAMP + DATP <-> 2 DADP  (cytosol)
   Genes: WP_026406667.1
2. Adenylate kinase
   CTP + DCMP <-> CDP + DCDP  (cytosol)

IMP Biosynthesis
1. Phosphoribosylaminoimidazole carboxylase, EC 4.1.1.21
   5-amino-1-(5-phospho-D-ribosyl)imidazole + CO2 <-> 5-amino-1-(5-phospho-D-ribosyl)imidazole-4-carboxylate + H+  (cytosol)
   Genes: WP_026407975.1 and WP_051268989.1

Glycerolipid metabolism
1. Alcohol dehydrogenase  glycerol  NADP, EC 1.1.1.72
   D-Glyceraldehyde + H+ + NADPH -> Glycerol + NADP+  (cytosol)
   Genes: WP_026407081.1 or WP_051268527.1
2. Dihydroxyacetone kinase, EC 2.7.1.29
   ATP + Dihydroxyacetone -> ADP + Dihydroxyacetone phosphate + H+  (cytosol)
   Genes: WP_026408110.1 or WP_026408112.1

Redox Metabolism
1. Aldehyde dehydrogenase  formaldehyde  NAD, EC 1.2.1.46
   Formaldehyde + H2O + NAD+ -> Formate + 2 H+ + NADH  (cytosol)
   Genes: WP_034495168.1
2. CYTBD2
   2 H+ [cytosol] + Menaquinol 8 [cytosol] + 0.5 O2 [cytosol] -> H2O [cytosol] + Menaquinone 8 [cytosol] + 2 H+ [extracellular space]
   Genes: WP_026406902.1 and WP_026406903.1 and WP_026406904.1 and WP_084436305.1

Purine metabolism
1. Allantoin transport in via proton symport
   Allantoin [extracellular space] + H+ [extracellular space] <-> Allantoin [cytosol] + H+ [cytosol]
   Genes: WP_026408200.1
2. Nucleoside diphosphate kinase  ATPIDP, EC 2.7.4.6
   ATP + IDP -> ADP + ITP  (cytosol)
   Genes: WP_026406402.1

Ubiquinone Biosynthesis
1. S-adenosylmethione:2-demthylmenaquinone methyltransferase (menaquinone 8)
   2-Demethylmenaquinone 8 + S-Adenosyl-L-methionine + H+ -> S-Adenosyl-L-homocysteine + Menaquinol 8  (cytosol)
   Genes: WP_051268995.1

beta-Alanine metabolism
1. B alanine pyruvate aminotransferase, EC 2.6.1.18
   Beta-Alanine + Pyruvate <-> L-Alanine + Malonate semialdehyde  (cytosol)

Starch and sucrose metabolism
1. Beta-glucosidase, EC 3.2.1.74
   H2O + Cellobiose -> 2 D-Glucose  (cytosol)
   Genes: WP_034494137.1
2. Alpha glucosidase, EC 3.2.1.20
   H2O + Maltose -> 2 D-Glucose  (cytosol)
   Genes: WP_026407840.1 or WP_051269023.1

Folate biosynthesis
1. Dihydroneopterin aldolase
   Dihydroneopterin -> Glycolaldehyde + 2 Amino 4 hydroxy 6 hydroxymethyl 7 8 dihydropteridine  (cytosol)

UTP/CTP de novo Synthesis
1. DHORD3, EC 1.3.3.1
   (S)-Dihydroorotate + Menaquinone 6 <-> Orotate + Menaquinol 6  (cytosol)
   Genes: WP_026407531.1

Valine, leucine and isoleucine degradation
1. 3-hydroxyacyl-CoA dehydratase (3-hydroxyisobutyryl-CoA) (mitochondria), EC 4.2.1.17
   H2O + 2-Methylprop-2-enoyl-CoA -> (S)-3-Hydroxyisobutyryl-CoA  (cytosol)

Fatty Acid Degradation
1. Fatty acid  CoA ligase  tetradecanoate
   ATP + CoA + Tetradecanoate (n-C14:0) -> AMP + Diphosphate + Tetradecanoyl-CoA (n-C14:0CoA)  (cytosol)
   Genes: WP_026406479.1 or WP_026406480.1 or WP_084436325.1

Fructose and mannose metabolism
1. D Fructose 1 phosphate D glyceraldehyde 3 phosphate lyase, EC 4.1.2.13
   D-Fructose 1-phosphate <-> Dihydroxyacetone phosphate + D-Glyceraldehyde  (cytosol)
   Genes: WP_026407380.1
2. L-rhamnose transport via proton symport
   H+ [extracellular space] + L-Rhamnose [extracellular space] -> H+ [cytosol] + L-Rhamnose [cytosol]
   Genes: WP_026407359.1

Phosphate and sulfur
1. FmnRD dependent monooxygenase  methanesulfonate
   Methanesulfonate + O2 + Flavin mononucleotide reduced -> Formaldehyde + FMN + H+ + H2O + Sulfite  (cytosol)
2. Sulfite reductase  NADPH2, EC 1.8.1.2
   4 H+ + 3 NADPH + Sulfite -> 3 H2O + Hydrogen sulfide + 3 NADP+  (cytosol)

Energy Metabolism
1. Quinon:iron(III) oxidoreductase
   2 Fe3+ [extracellular space] + Ubiquinol [cytosol] -> 2 Fe2+ [extracellular space] + 2 H+ [extracellular space] + Ubiquinone [cytosol]
2. Ferredoxin NADH linked hydrogenase
   3 H+ + NADH + Ferredoxin (reduced form 4:2) -> 2 H2 + NAD+ + Ferredoxin (oxidized form 4:2)  (cytosol)

Membrane bioenergetics
1. FMN reductase  NADPH dependent
   FMN + H+ + NADPH -> NADP+ + Flavin mononucleotide reduced  (cytosol)
   Genes: WP_034495454.1

Glycine, serine and threonine metabolism
1. Glycine-cleavage complex, EC 1.4.4.2
   Glycine + H+ + Lipoylprotein -> CO2 + S Aminomethyldihydrolipoylprotein  (cytosol)

One carbon pool by folate
1. Glycine cleavage complex, EC 2.1.2.10
   5,6,7,8-Tetrahydrofolate + S Aminomethyldihydrolipoylprotein -> 5,10-Methylenetetrahydrofolate + Ammonium + Dihydrolipolprotein  (cytosol)
   Genes: WP_084436297.1

Glucan Metabolism
1. Glucan hydrolysis by beta-1,4- and beta-1,3 glucosidase
   3 H2O + Beta-1,3/1,4-glucan (Barley, n=4, Glc beta1->3,4 Glc) -> 4 D-Glucose  (cytosol)
   Genes: WP_034494137.1
2. Glucan hydrolysis by beta-1,4- and beta-1,3 glucosidase
   5 H2O + Beta-1,3/1,4-glucan (Barley, n=6, Glc beta1->3,4 Glc) -> 6 D-Glucose  (cytosol)
   Genes: WP_034494137.1

Glutamate metabolism
1. Glutamate dehydrogenase (NADP), EC 1.4.1.4
   L-Glutamate + H2O + NADP+ <-> 2-Oxoglutarate + H+ + NADPH + Ammonium  (cytosol)
   Genes: WP_026408375.1

Glyoxylate Metabolism
1. Glyoxalate carboligase, EC 4.1.1.47
   2 Glyoxylate + H+ -> 2-Hydroxy-3-oxopropanoate + CO2  (cytosol)
   Genes: WP_026408192.1
2. Glycerate kinase, EC 2.7.1.31
   ATP + (R)-Glycerate -> 3-Phospho-D-glycerate + ADP + H+  (cytosol)
   Genes: WP_026407116.1 or WP_026407527.1

Calvin cycle/Pentose phosphate pathway
1. Glyoxalase I; Ni-dependent, EC 4.4.1.5
   (R)-S-Lactoylglutathione <-> Reduced glutathione + Methylglyoxal  (cytosol)
2. Phosphoribulokinase, EC 2.7.1.19
   ATP + D-Ribulose 5-phosphate -> ADP + H+ + D-Ribulose 1,5-bisphosphate  (cytosol)

Butanoate metabolism
1. HCO3 equilibration reaction, EC 4.2.1.1
   CO2 + H2O <-> H+ + Bicarbonate  (cytosol)
   Genes: none (spontaneous)

Glycine, serine, alanine, and threonine metabolism
1. HSDx, EC 1.1.1.3
   L-Homoserine + NAD+ <-> L-Aspartate 4-semialdehyde + H+ + NADH  (cytosol)
   Genes: WP_034495031.1

ICIT transport
1. Isocitrate transport inout via proton symport
   H+ [extracellular space] + Isocitrate [extracellular space] <-> H+ [cytosol] + Isocitrate [cytosol]

Laminarine Metabolism
1. Laminaribiase
   H2O + Laminaribiose -> 2 D-Glucose  (cytosol)
   Genes: WP_034494137.1

Inositol Metabolism
1. Methylmalonate-semialdehyde dehydrogenase (malonic semialdehyde), EC 1.2.1.27
   CoA + Malonate semialdehyde + NAD+ -> Acetyl-CoA + CO2 + NADH  (cytosol)
   Genes: WP_026408278.1

Propanoate metabolism
1. (S)-Methylmalonate semialdehyde:NAD+ oxidoreductase (CoA-propanoylating), EC 1.2.1.27
   CoA + NAD+ + (S)-Methylmalonate semialdehyde -> CO2 + NADH + Propanoyl-CoA  (cytosol)
   Genes: WP_026408278.1
2. Propionyl-CoA carboxylase, EC 6.4.1.3
   ATP + Bicarbonate + Propanoyl-CoA -> ADP + H+ + (S)-Methylmalonyl-CoA + Phosphate  (cytosol)
   Genes: WP_026406981.1

Sugar Metabolism
1. MOTS
   Maltoheptaose -> Maltooligosyltrehalose  (cytosol)
   Genes: WP_026407208.1
2. MOTH
   H2O + Maltooligosyltrehalose -> Maltopentaose + Trehalose  (cytosol)
   Genes: WP_026407209.1

NAD Metabolism
1. Nicotinate-mononucleotide adenylyltransferase, EC 6.3.5.1
   ATP + Deamino-NAD+ + L-Glutamine + H2O -> AMP + L-Glutamate + H+ + NAD+ + Diphosphate  (cytosol)
   Genes: WP_026407274.1
2. Purine nucleoside phosphorylase, EC 2.4.2.1
   Phosphate + N Ribosylnicotinamide C11H15N2O5 <-> H+ + Nicotinamide + Alpha-D-Ribose 1-phosphate  (cytosol)
   Genes: WP_026406921.1

Nicotinate and nicotinamide metabolism
1. NAPRTase, EC 2.4.2.11
   H+ + Nicotinate + 5-Phospho-alpha-D-ribose 1-diphosphate -> Nicotinate D-ribonucleotide + Diphosphate  (cytosol)
   Genes: WP_026406825.1

Biomass and maintenance functions
1. Nucleoside-triphosphatase (ATP), EC 3.6.4.9
   ATP + H2O -> ADP + H+ + Phosphate  (cytosol)
   Genes: WP_026407288.1 or WP_026407885.1 or WP_026407895.1
2. ATP maintenance requirement, EC 3.6.1.15, 3.6.1.3, 3.6.1.5
   ATP + H2O -> ADP + H+ + Phosphate  (cytosol)
   Genes: none (spontaneous)

Nitrite metabolism
1. NTRARz
   Nitrate + Reduced thioredoxin -> H2O + Nitrite + Oxidized thioredoxin  (cytosol)
   Genes: WP_026408460.1

Respiration
1. Polyphosphate kinase
   ATP + Diphosphate -> ADP + Inorganic triphosphate  (cytosol)
   Genes: WP_026406975.1 or WP_026407648.1
2. Polyphosphate kinase
   ATP + Phosphate -> ADP + Diphosphate  (cytosol)
   Genes: WP_026406975.1

CoA Biosynthesis
1. 4'-Phosphopantothenate:L-cysteine ligase, EC 6.3.2.5
   D-4'-Phosphopantothenate + ATP + L-Cysteine -> N-((R)-4-Phosphopantothenoyl)-L-cysteine + AMP + H+ + Diphosphate  (cytosol)
   Genes: WP_084436351.1

ATP-driven transport
1. Raffinose transport via ABC system (import)
   ATP [cytosol] + H2O [cytosol] + Raffinose [extracellular space] -> ADP [cytosol] + H+ [cytosol] + Phosphate [cytosol] + Raffinose [cytosol]
   Genes: WP_026407524.1 and WP_026407525.1 and WP_026407526.1

Raffinose Metabolism
1. Raffinose hydrolyzing enzyme, EC 3.2.1.26
   H2O + Raffinose -> D-Fructose + Melibiose  (cytosol)
   Genes: WP_026407010.1 or WP_026407559.1 or WP_084436496.1

Alternate Carbon source
1. Raffinose hydrolase, EC 3.2.1.26
   H2O + Raffinose -> D-Fructose + Melibiose  (periplasm)
   Genes: WP_084436496.1

Carbon fixation
1. Ribulose-bisphosphate carboxylase, EC 4.1.1.39
   O2 + D-Ribulose 1,5-bisphosphate -> 2-Phosphoglycolate + 3-Phospho-D-glycerate + 2 H+  (cytosol)

Pentose and glucuronate interconversions
1. Ribitol transport in via proton symporter
   H+ [extracellular space] + Ribitol [extracellular space] -> H+ [cytosol] + Ribitol [cytosol]
   Genes: WP_034494690.1
2. Ribitol dehydrogenase, EC 1.1.1.56
   NAD+ + Ribitol <-> H+ + NADH + D-Ribulose  (cytosol)

Cofactor Metabolism
1. SHCHCS
   Isochorismate + Succinic semialdehyde -> 2-Succinyl-6-hydroxy-2,4-cyclohexadiene-1-carboxylate + Pyruvate  (cytosol)
   Genes: WP_084436661.1
2. SHCHF2
   Fe2+ + Sirohydrochlorin 2 -> 2 H+ + Siroheme  (cytosol)
   Genes: WP_034493923.1

Amino acids and related molecules
1. O succinylhomoserine lyase  methanethiol, EC 4.2.99.9
   O-Succinyl-L-homoserine + Methanethiol -> H+ + L-Methionine + Succinate  (cytosol)
   Genes: WP_084436586.1
2. Tryptophanase  L cysteine, EC 4.4.1.1, 4.4.1.28, 4.4.1.8
   L-Cysteine + H2O -> H+ + Hydrogen sulfide + Ammonium + Pyruvate  (cytosol)
   Genes: WP_084436586.1

FUM transport
1. Succinate:fumarate antiporter
   Succinate [cytosol] + Fumarate [extracellular space] <-> Fumarate [cytosol] + Succinate [extracellular space]
   Genes: WP_026407026.1

Sulfur metabolism
1. Sulfite reductase (cytochrome) periplasmic
   8 H+ + Sulfite + 6 Periplasmic cytochromes c type - reduced -> 3 H2O + Hydrogen sulfide + 6 Periplasmic cytochromes c type oxidized  (periplasm)
   Genes: WP_026408412.1
2. Thiosulfate Reductase, EC 2.8.1.3
   2 Reduced glutathione + Thiosulfate <-> Oxidized glutathione + Hydrogen sulfide + Sulfite  (cytosol)

Lipopolysaccharide biosynthesis
1. DTDP-4-dehydrorhamnose reductase, EC 1.1.1.133
   DTDP-L-rhamnose + NADP+ <-> DTDP-4-dehydro-6-deoxy-L-mannose + H+ + NADPH  (cytosol)
   Genes: WP_034495179.1

Thiamine metabolism
1. Thiaminase, EC 3.5.99.2
   H2O + Thiamin -> 4-Amino-5-hydroxymethyl-2-methylpyrimidine + 4-Methyl-5-(2-hydroxyethyl)-thiazole + H+  (cytosol)
   Genes: WP_084436342.1

Tryptophan metabolism
1. Tryptophan transaminase, EC 2.6.1.27
   2-Oxoglutarate + L-Tryptophan <-> L-Glutamate + Indolepyruvate  (cytosol)
   Genes: WP_026408049.1 or WP_026408223.1

Aminosugar metabolism
1. UDP-N-acetyl-D-glucosamine 2-epimerase (Hydrolysis), EC 5.1.3.7
   H2O + UDP-N-acetyl-D-glucosamine -> N-Acetyl-D-mannosamine + H+ + UDP  (cytosol)
   Genes: WP_026406514.1 or WP_026407965.1

Xylan Metabolism
1. Exo-xylosidase
   2 H2O + Xylotriose <-> 3 D-Xylose  (cytosol)
   Genes: WP_034494137.1
2. Exo-xylosidase
   H2O + Xylobiose <-> 2 D-Xylose  (cytosol)
   Genes: WP_034494137.1